1461580.3 (emmamglass/ProbioticsAndWomensHealth): Glutathione metabolism
Organism: Neobacillus jeddahensis
8 reactions and 9 genes.
The model file names no subsystems; reactions are grouped by the subsystem or pathway that their identifiers have in BiGG, VMH, KEGG or MetaCyc, so a group may be only a fragment of its pathway.
Gene identifiers with a prefix, such as bon:A361_26215, appear to be sequence matches in KEGG and can belong to other species.

- Cadaverine + S-Adenosylmethioninamine <=> Aminopropylcadaverine + H+ + 5-Methylthioadenosine in the cytosol. S-adenosylmethioninamine:cadaverine 3-aminopropyltransferase (EC 2.5.1.16), encoded by bon:A361_26215.
- H2O2 + 2 GSH => 2 H2O + Oxidized glutathione in the cytosol. GLUTATHIONE PEROXIDASE 6 (EC 1.11.1.9), encoded by pseu:Pse7367_3393 or baci:B1NLA3E_09095 or mro:MROS_2105.
- R-S-Glutathione + H2O <=> R-S-Cysteinylglycine + L-Glutamate in the cytosol. (5-Glutamyl)-peptide:amino-acid 5-glutamyltransferase (EC 2.3.2.2), encoded by panc:E2636_01150.
- H2O + GSH <=> L-Glutamate + Cys-Gly in the cytosol. Glutathione Gamma-Glutamylaminopeptidase (EC 2.3.2.2, 3.4.19.13), encoded by panc:E2636_01150.
- L-Amino acid + GSH <=> (5-L-Glutamyl)-L-amino acid + Cys-Gly in the cytosol. Glutathione:L-Amino-Acid 5-Glutamyltransferase (EC 2.3.2.2), encoded by panc:E2636_01150.
- H2O + Cys-Gly <=> Glycine + L-Cysteine in the cytosol. L-cysteinylglycine dipeptidase (EC 3.4.11.1, 3.4.11.2, 3.4.11.23), encoded by nmk:CHR53_22585 or tav:G4V39_07670 or gem:GM21_0857.
- H2O + R-S-Cysteinylglycine <=> R-S-Alanine + Glycine in the cytosol. Cytosol Aminopeptidase (EC 3.4.11.1, 3.4.11.2, 3.4.11.23), encoded by nmk:CHR53_22585 or tav:G4V39_07670 or gem:GM21_0857.
- NADP + Isocitrate => NADPH + CO2 + 2-Oxoglutarate in the cytosol. Isocitrate Dehydrogenase (Nadp+) (EC 1.1.1.42), encoded by nmk:CHR53_21230.